# Metabolic pathways - Candidatus Tenderia electrophaga (part 1 of 7)
KEGG pathway tee01100
Organism: Candidatus Tenderia electrophaga (Prokaryotes > Bacteria > other Gammaproteobacteria > Tenderia)
Projected from a reference pathway through KEGG orthologs, so not all of it need apply to this organism.
Class: Pathway map

Fatty acid biosynthesis, elongation (module M00083, complete in this genome)
1. Acetyl-[acyl-carrier protein] + Malonyl-[acyl-carrier protein] <=> Acetoacetyl-[acp]. Acetyl-[acyl-carrier protein] + Malonyl-[acyl-carrier protein] <=> Acetoacetyl-[acp] + CO2 + Acyl-carrier protein (R04355, EC 2.3.1.179, 2.3.1.41). Catalysed by 3-oxoacyl-[acyl-carrier-protein] synthase I: Tel_12955; 3-oxoacyl-[acyl-carrier-protein] synthase II: Tel_09455.
2. Acetoacetyl-[acp] <=> (3R)-3-Hydroxybutanoyl-[acyl-carrier protein]. (3R)-3-Hydroxybutanoyl-[acyl-carrier protein] + NADP+ <=> Acetoacetyl-[acp] + NADPH + H+ (R04533, EC 1.1.1.100). Catalysed by 3-oxoacyl-[acyl-carrier protein] reductase: fabG (Tel_09465).
3. (3R)-3-Hydroxybutanoyl-[acyl-carrier protein] <=> But-2-enoyl-[acyl-carrier protein]. (3R)-3-Hydroxybutanoyl-[acyl-carrier protein] <=> But-2-enoyl-[acyl-carrier protein] + H2O (R04428, EC 4.2.1.59). Catalysed by 3-hydroxyacyl-[acyl-carrier protein] dehydratase / trans-2-decenoyl-[acyl-carrier protein] isomerase: Tel_12960; 3-hydroxyacyl-[acyl-carrier-protein] dehydratase: Tel_08080.
4. But-2-enoyl-[acyl-carrier protein] <=> Butyryl-[acp]. Butyryl-[acp] + NAD+ <=> But-2-enoyl-[acyl-carrier protein] + NADH + H+ (R04429, EC 1.3.1.9). Catalysed by enoyl-[acyl-carrier protein] reductase I: Tel_10425. Alternatively: Butyryl-[acp] + NADP+ <=> But-2-enoyl-[acyl-carrier protein] + NADPH + H+ (R04430, EC 1.3.1.10). Catalysed by enoyl-[acyl-carrier protein] reductase I: Tel_10425.
5. Butyryl-[acp] + Malonyl-[acyl-carrier protein] <=> 3-Oxohexanoyl-[acp]. Butyryl-[acp] + Malonyl-[acyl-carrier protein] <=> 3-Oxohexanoyl-[acp] + CO2 + Acyl-carrier protein (R04952, EC 2.3.1.179, 2.3.1.41). Catalysed by 3-oxoacyl-[acyl-carrier-protein] synthase I: Tel_12955; 3-oxoacyl-[acyl-carrier-protein] synthase II: Tel_09455.
6. 3-Oxohexanoyl-[acp] <=> (3R)-3-Hydroxyhexanoyl-[acyl-carrier protein]. (3R)-3-Hydroxyhexanoyl-[acyl-carrier protein] + NADP+ <=> 3-Oxohexanoyl-[acp] + NADPH + H+ (R04953, EC 1.1.1.100). Catalysed by 3-oxoacyl-[acyl-carrier protein] reductase: fabG.
7. (3R)-3-Hydroxyhexanoyl-[acyl-carrier protein] <=> trans-Hex-2-enoyl-[acp]. (3R)-3-Hydroxyhexanoyl-[acyl-carrier protein] <=> trans-Hex-2-enoyl-[acp] + H2O (R04954, EC 4.2.1.59). Catalysed by 3-hydroxyacyl-[acyl-carrier protein] dehydratase / trans-2-decenoyl-[acyl-carrier protein] isomerase: Tel_12960; 3-hydroxyacyl-[acyl-carrier-protein] dehydratase: Tel_08080.
8. trans-Hex-2-enoyl-[acp] <=> Hexanoyl-[acp]. Hexanoyl-[acp] + NAD+ <=> trans-Hex-2-enoyl-[acp] + NADH + H+ (R04955, EC 1.3.1.9). Catalysed by enoyl-[acyl-carrier protein] reductase I: Tel_10425. Alternatively: Hexanoyl-[acp] + NADP+ <=> trans-Hex-2-enoyl-[acp] + NADPH + H+ (R04956, EC 1.3.1.10). Catalysed by enoyl-[acyl-carrier protein] reductase I: Tel_10425.
9. Hexanoyl-[acp] + Malonyl-[acyl-carrier protein] <=> 3-Oxooctanoyl-[acp]. Hexanoyl-[acp] + Malonyl-[acyl-carrier protein] <=> 3-Oxooctanoyl-[acp] + CO2 + Acyl-carrier protein (R04957, EC 2.3.1.179, 2.3.1.41). Catalysed by 3-oxoacyl-[acyl-carrier-protein] synthase I: Tel_12955; 3-oxoacyl-[acyl-carrier-protein] synthase II: Tel_09455.
10. 3-Oxooctanoyl-[acp] <=> (3R)-3-Hydroxyoctanoyl-[acyl-carrier protein]. (3R)-3-Hydroxyoctanoyl-[acyl-carrier protein] + NADP+ <=> 3-Oxooctanoyl-[acp] + NADPH + H+ (R04536, EC 1.1.1.100). Catalysed by 3-oxoacyl-[acyl-carrier protein] reductase: fabG.
11. (3R)-3-Hydroxyoctanoyl-[acyl-carrier protein] <=> trans-Oct-2-enoyl-[acp]. (3R)-3-Hydroxyoctanoyl-[acyl-carrier protein] <=> trans-Oct-2-enoyl-[acp] + H2O (R04537, EC 4.2.1.59). Catalysed by 3-hydroxyacyl-[acyl-carrier protein] dehydratase / trans-2-decenoyl-[acyl-carrier protein] isomerase: Tel_12960; 3-hydroxyacyl-[acyl-carrier-protein] dehydratase: Tel_08080.
12. trans-Oct-2-enoyl-[acp] <=> Octanoyl-[acp]. Octanoyl-[acp] + NAD+ <=> trans-Oct-2-enoyl-[acp] + NADH + H+ (R04958, EC 1.3.1.9). Catalysed by enoyl-[acyl-carrier protein] reductase I: Tel_10425. Alternatively: Octanoyl-[acp] + NADP+ <=> trans-Oct-2-enoyl-[acp] + NADPH + H+ (R04959, EC 1.3.1.10). Catalysed by enoyl-[acyl-carrier protein] reductase I: Tel_10425.
13. Octanoyl-[acp] + Malonyl-[acyl-carrier protein] <=> 3-Oxodecanoyl-[acp]. Octanoyl-[acp] + Malonyl-[acyl-carrier protein] <=> 3-Oxodecanoyl-[acp] + CO2 + Acyl-carrier protein (R04960, EC 2.3.1.179, 2.3.1.41). Catalysed by 3-oxoacyl-[acyl-carrier-protein] synthase I: Tel_12955; 3-oxoacyl-[acyl-carrier-protein] synthase II: Tel_09455.
14. 3-Oxodecanoyl-[acp] <=> (3R)-3-Hydroxydecanoyl-[acyl-carrier protein]. (3R)-3-Hydroxydecanoyl-[acyl-carrier protein] + NADP+ <=> 3-Oxodecanoyl-[acp] + NADPH (R04534, EC 1.1.1.100). Catalysed by 3-oxoacyl-[acyl-carrier protein] reductase: fabG.
15. (3R)-3-Hydroxydecanoyl-[acyl-carrier protein] <=> trans-Dec-2-enoyl-[acp]. (3R)-3-Hydroxydecanoyl-[acyl-carrier protein] <=> trans-Dec-2-enoyl-[acp] + H2O (R04535, EC 4.2.1.59). Catalysed by 3-hydroxyacyl-[acyl-carrier protein] dehydratase / trans-2-decenoyl-[acyl-carrier protein] isomerase: Tel_12960; 3-hydroxyacyl-[acyl-carrier-protein] dehydratase: Tel_08080.
16. trans-Dec-2-enoyl-[acp] <=> Decanoyl-[acp]. Decanoyl-[acp] + NAD+ <=> trans-Dec-2-enoyl-[acp] + NADH + H+ (R04961, EC 1.3.1.9). Catalysed by enoyl-[acyl-carrier protein] reductase I: Tel_10425. Alternatively: Decanoyl-[acp] + NADP+ <=> trans-Dec-2-enoyl-[acp] + NADPH + H+ (R04962, EC 1.3.1.10). Catalysed by enoyl-[acyl-carrier protein] reductase I: Tel_10425.
17. Decanoyl-[acp] + Malonyl-[acyl-carrier protein] <=> 3-Oxododecanoyl-[acp]. Decanoyl-[acp] + Malonyl-[acyl-carrier protein] <=> 3-Oxododecanoyl-[acp] + CO2 + Acyl-carrier protein (R04963, EC 2.3.1.179, 2.3.1.41). Catalysed by 3-oxoacyl-[acyl-carrier-protein] synthase I: Tel_12955; 3-oxoacyl-[acyl-carrier-protein] synthase II: Tel_09455.
18. 3-Oxododecanoyl-[acp] <=> (3R)-3-Hydroxydodecanoyl-[acyl-carrier protein]. (3R)-3-Hydroxydodecanoyl-[acyl-carrier protein] + NADP+ <=> 3-Oxododecanoyl-[acp] + NADPH + H+ (R04964, EC 1.1.1.100). Catalysed by 3-oxoacyl-[acyl-carrier protein] reductase: fabG.
19. (3R)-3-Hydroxydodecanoyl-[acyl-carrier protein] <=> trans-Dodec-2-enoyl-[acp]. (3R)-3-Hydroxydodecanoyl-[acyl-carrier protein] <=> trans-Dodec-2-enoyl-[acp] + H2O (R04965, EC 4.2.1.59). Catalysed by 3-hydroxyacyl-[acyl-carrier protein] dehydratase / trans-2-decenoyl-[acyl-carrier protein] isomerase: Tel_12960; 3-hydroxyacyl-[acyl-carrier-protein] dehydratase: Tel_08080.
20. trans-Dodec-2-enoyl-[acp] <=> Dodecanoyl-[acyl-carrier protein]. Dodecanoyl-[acyl-carrier protein] + NAD+ <=> trans-Dodec-2-enoyl-[acp] + NADH + H+ (R04724, EC 1.3.1.9). Catalysed by enoyl-[acyl-carrier protein] reductase I: Tel_10425. Alternatively: Dodecanoyl-[acyl-carrier protein] + NADP+ <=> trans-Dodec-2-enoyl-[acp] + NADPH + H+ (R04725, EC 1.3.1.10). Catalysed by enoyl-[acyl-carrier protein] reductase I: Tel_10425.
21. Dodecanoyl-[acyl-carrier protein] + Malonyl-[acyl-carrier protein] <=> 3-Oxotetradecanoyl-[acp]. Dodecanoyl-[acyl-carrier protein] + Malonyl-[acyl-carrier protein] <=> 3-Oxotetradecanoyl-[acp] + CO2 + Acyl-carrier protein (R04726, EC 2.3.1.179, 2.3.1.41). Catalysed by 3-oxoacyl-[acyl-carrier-protein] synthase I: Tel_12955; 3-oxoacyl-[acyl-carrier-protein] synthase II: Tel_09455.
22. 3-Oxotetradecanoyl-[acp] <=> (3R)-3-Hydroxytetradecanoyl-[acyl-carrier protein]. (3R)-3-Hydroxytetradecanoyl-[acyl-carrier protein] + NADP+ <=> 3-Oxotetradecanoyl-[acp] + NADPH + H+ (R04566, EC 1.1.1.100). Catalysed by 3-oxoacyl-[acyl-carrier protein] reductase: fabG.
23. (3R)-3-Hydroxytetradecanoyl-[acyl-carrier protein] <=> trans-Tetradec-2-enoyl-[acp]. (3R)-3-Hydroxytetradecanoyl-[acyl-carrier protein] <=> trans-Tetradec-2-enoyl-[acp] + H2O (R04568, EC 4.2.1.59). Catalysed by 3-hydroxyacyl-[acyl-carrier protein] dehydratase / trans-2-decenoyl-[acyl-carrier protein] isomerase: Tel_12960; 3-hydroxyacyl-[acyl-carrier-protein] dehydratase: Tel_08080.
24. trans-Tetradec-2-enoyl-[acp] <=> Tetradecanoyl-[acp]. Tetradecanoyl-[acp] + NAD+ <=> trans-Tetradec-2-enoyl-[acp] + NADH + H+ (R04966, EC 1.3.1.9). Catalysed by enoyl-[acyl-carrier protein] reductase I: Tel_10425. Alternatively: Tetradecanoyl-[acp] + NADP+ <=> trans-Tetradec-2-enoyl-[acp] + NADPH + H+ (R04967, EC 1.3.1.10). Catalysed by enoyl-[acyl-carrier protein] reductase I: Tel_10425.
25. Tetradecanoyl-[acp] + Malonyl-[acyl-carrier protein] <=> 3-Oxohexadecanoyl-[acp]. Tetradecanoyl-[acp] + Malonyl-[acyl-carrier protein] <=> 3-Oxohexadecanoyl-[acp] + CO2 + Acyl-carrier protein (R04968, EC 2.3.1.179, 2.3.1.41). Catalysed by 3-oxoacyl-[acyl-carrier-protein] synthase I: Tel_12955; 3-oxoacyl-[acyl-carrier-protein] synthase II: Tel_09455.
26. 3-Oxohexadecanoyl-[acp] <=> (3R)-3-Hydroxypalmitoyl-[acyl-carrier protein]. (3R)-3-Hydroxypalmitoyl-[acyl-carrier protein] + NADP+ <=> 3-Oxohexadecanoyl-[acp] + NADPH + H+ (R04543, EC 1.1.1.100). Catalysed by 3-oxoacyl-[acyl-carrier protein] reductase: fabG.
27. (3R)-3-Hydroxypalmitoyl-[acyl-carrier protein] <=> trans-Hexadec-2-enoyl-[acp]. (3R)-3-Hydroxypalmitoyl-[acyl-carrier protein] <=> trans-Hexadec-2-enoyl-[acp] + H2O (R04544, EC 4.2.1.59). Catalysed by 3-hydroxyacyl-[acyl-carrier protein] dehydratase / trans-2-decenoyl-[acyl-carrier protein] isomerase: Tel_12960; 3-hydroxyacyl-[acyl-carrier-protein] dehydratase: Tel_08080.
28. trans-Hexadec-2-enoyl-[acp] <=> Hexadecanoyl-[acp]. Hexadecanoyl-[acp] + NAD+ <=> trans-Hexadec-2-enoyl-[acp] + NADH + H+ (R04969, EC 1.3.1.9). Catalysed by enoyl-[acyl-carrier protein] reductase I: Tel_10425. Alternatively: Hexadecanoyl-[acp] + NADP+ <=> trans-Hexadec-2-enoyl-[acp] + NADPH + H+ (R04970, EC 1.3.1.10). Catalysed by enoyl-[acyl-carrier protein] reductase I: Tel_10425.

Reductive pentose phosphate cycle (Calvin cycle) (module M00165, complete in this genome)
1. CO2 + D-Ribulose 1,5-bisphosphate <=> 3-Phospho-D-glycerate. D-Ribulose 1,5-bisphosphate + CO2 + H2O <=> 2 3-Phospho-D-glycerate (R00024, EC 4.1.1.39). Catalysed by ribulose-bisphosphate carboxylase large chain: rbcL (Tel_01105), rbcL (Tel_03295); ribulose-bisphosphate carboxylase small chain: Tel_01110, Tel_03300.
2. 3-Phospho-D-glycerate <=> 3-Phospho-D-glyceroyl phosphate. ATP + 3-Phospho-D-glycerate <=> ADP + 3-Phospho-D-glyceroyl phosphate (R01512, EC 2.7.2.3). Catalysed by phosphoglycerate kinase: Tel_13815.
3. 3-Phospho-D-glyceroyl phosphate <=> D-Glyceraldehyde 3-phosphate. D-Glyceraldehyde 3-phosphate + Orthophosphate + NAD+ <=> 3-Phospho-D-glyceroyl phosphate + NADH + H+ (R01061, EC 1.2.1.12). Catalysed by glyceraldehyde 3-phosphate dehydrogenase (phosphorylating): Tel_13820.
4. D-Glyceraldehyde 3-phosphate <=> Glycerone phosphate (R01015, EC 5.3.1.1). Catalysed by triosephosphate isomerase (TIM): Tel_06255.
5. D-Glyceraldehyde 3-phosphate + Glycerone phosphate <=> D-Fructose 1,6-bisphosphate. D-Fructose 1,6-bisphosphate <=> Glycerone phosphate + D-Glyceraldehyde 3-phosphate (R01068, EC 4.1.2.13). Catalysed by fructose-bisphosphate aldolase, class I: Tel_09355; fructose-bisphosphate aldolase, class II: Tel_13805; fructose-bisphosphate aldolase, class I: Tel_09265.
6. D-Fructose 1,6-bisphosphate <=> D-Fructose 6-phosphate. D-Fructose 1,6-bisphosphate + H2O <=> D-Fructose 6-phosphate + Orthophosphate (R00762, EC 3.1.3.11). Catalysed by fructose-1,6-bisphosphatase I: Tel_14345.
7. D-Fructose 6-phosphate + D-Glyceraldehyde 3-phosphate <=> D-Erythrose 4-phosphate + D-Xylulose 5-phosphate (R01067, EC 2.2.1.1). Catalysed by transketolase: Tel_03525, Tel_13825.
8. D-Erythrose 4-phosphate + Glycerone phosphate <=> Sedoheptulose 1,7-bisphosphate. Sedoheptulose 1,7-bisphosphate <=> Glycerone phosphate + D-Erythrose 4-phosphate (R01829, EC 4.1.2.13). Catalysed by fructose-bisphosphate aldolase, class I: Tel_09355; fructose-bisphosphate aldolase, class II: Tel_13805; fructose-bisphosphate aldolase, class I: Tel_09265.
9. From the product of step 7: D-Erythrose 4-phosphate + D-Fructose 6-phosphate <=> Sedoheptulose 7-phosphate + D-Glyceraldehyde 3-phosphate. Sedoheptulose 7-phosphate + D-Glyceraldehyde 3-phosphate <=> D-Erythrose 4-phosphate + D-Fructose 6-phosphate (R08575, EC 2.2.1.2). Catalysed by transaldolase: Tel_03515, Tel_12350.
10. From the product of step 8: Sedoheptulose 1,7-bisphosphate <=> Sedoheptulose 7-phosphate. Reaction R01845. No gene is listed for this step.
11. Sedoheptulose 7-phosphate + D-Glyceraldehyde 3-phosphate <=> D-Ribose 5-phosphate + D-Xylulose 5-phosphate (R01641, EC 2.2.1.1). Catalysed by transketolase: Tel_03525, Tel_13825.
12. D-Ribose 5-phosphate <=> D-Ribulose 5-phosphate (R01056, EC 5.3.1.6). Catalysed by ribose 5-phosphate isomerase A: Tel_01735.
13. From the product of step 11: D-Xylulose 5-phosphate <=> D-Ribulose 5-phosphate. D-Ribulose 5-phosphate <=> D-Xylulose 5-phosphate (R01529, EC 5.1.3.1). Catalysed by ribulose-phosphate 3-epimerase: Tel_16385.
14. D-Ribulose 5-phosphate <=> D-Ribulose 1,5-bisphosphate. ATP + D-Ribulose 5-phosphate <=> ADP + D-Ribulose 1,5-bisphosphate (R01523, EC 2.7.1.19). Catalysed by phosphoribulokinase: Tel_14015.

De novo purine biosynthesis, PRPP + glutamine => IMP (module M00048, complete in this genome)
1. 5-Phospho-alpha-D-ribose 1-diphosphate + L-Glutamine <=> 5-Phosphoribosylamine. 5-Phosphoribosylamine + Diphosphate + L-Glutamate <=> L-Glutamine + 5-Phospho-alpha-D-ribose 1-diphosphate + H2O (R01072, EC 2.4.2.14). Catalysed by amidophosphoribosyltransferase: Tel_13340.
2. 5-Phosphoribosylamine <=> 5'-Phosphoribosylglycinamide. ATP + 5-Phosphoribosylamine + Glycine <=> ADP + Orthophosphate + 5'-Phosphoribosylglycinamide (R04144, EC 6.3.4.13). Catalysed by phosphoribosylamine---glycine ligase: Tel_02815.
3. 5'-Phosphoribosylglycinamide <=> 5'-Phosphoribosyl-N-formylglycinamide. 10-Formyltetrahydrofolate + 5'-Phosphoribosylglycinamide <=> Tetrahydrofolate + 5'-Phosphoribosyl-N-formylglycinamide (R04325, EC 2.1.2.2). Catalysed by phosphoribosylglycinamide formyltransferase 1: Tel_04710. Alternatively: Formate + ATP + 5'-Phosphoribosylglycinamide <=> ADP + Orthophosphate + 5'-Phosphoribosyl-N-formylglycinamide (R06974, EC 6.3.1.21). Catalysed by phosphoribosylglycinamide formyltransferase 2: Tel_02015.
4. 5'-Phosphoribosyl-N-formylglycinamide <=> 2-(Formamido)-N1-(5'-phosphoribosyl)acetamidine. ATP + 5'-Phosphoribosyl-N-formylglycinamide + L-Glutamine + H2O <=> ADP + Orthophosphate + 2-(Formamido)-N1-(5'-phosphoribosyl)acetamidine + L-Glutamate (R04463, EC 6.3.5.3). Catalysed by phosphoribosylformylglycinamidine synthase: Tel_04245.
5. 2-(Formamido)-N1-(5'-phosphoribosyl)acetamidine <=> Aminoimidazole ribotide. ATP + 2-(Formamido)-N1-(5'-phosphoribosyl)acetamidine <=> ADP + Orthophosphate + Aminoimidazole ribotide (R04208, EC 6.3.3.1). Catalysed by phosphoribosylformylglycinamidine cyclo-ligase: Tel_04715.
6. Aminoimidazole ribotide <=> 5-Carboxyamino-1-(5-phospho-D-ribosyl)imidazole. ATP + Aminoimidazole ribotide + HCO3- <=> ADP + Orthophosphate + 5-Carboxyamino-1-(5-phospho-D-ribosyl)imidazole (R07404, EC 6.3.4.18). Catalysed by 5-(carboxyamino)imidazole ribonucleotide synthase: Tel_02190.
7. 5-Carboxyamino-1-(5-phospho-D-ribosyl)imidazole <=> 1-(5-Phospho-D-ribosyl)-5-amino-4-imidazolecarboxylate (R07405, EC 5.4.99.18). Catalysed by 5-(carboxyamino)imidazole ribonucleotide mutase: Tel_02185.
8. 1-(5-Phospho-D-ribosyl)-5-amino-4-imidazolecarboxylate <=> 1-(5'-Phosphoribosyl)-5-amino-4-(N-succinocarboxamide)-imidazole. ATP + 1-(5-Phospho-D-ribosyl)-5-amino-4-imidazolecarboxylate + L-Aspartate <=> ADP + Orthophosphate + 1-(5'-Phosphoribosyl)-5-amino-4-(N-succinocarboxamide)-imidazole (R04591, EC 6.3.2.6). Catalysed by phosphoribosylaminoimidazole-succinocarboxamide synthase: Tel_04210.
9. 1-(5'-Phosphoribosyl)-5-amino-4-(N-succinocarboxamide)-imidazole <=> 1-(5'-Phosphoribosyl)-5-amino-4-imidazolecarboxamide. 1-(5'-Phosphoribosyl)-5-amino-4-(N-succinocarboxamide)-imidazole <=> Fumarate + 1-(5'-Phosphoribosyl)-5-amino-4-imidazolecarboxamide (R04559, EC 4.3.2.2). Catalysed by adenylosuccinate lyase: Tel_10200.
10. 1-(5'-Phosphoribosyl)-5-amino-4-imidazolecarboxamide <=> 1-(5'-Phosphoribosyl)-5-formamido-4-imidazolecarboxamide. 10-Formyltetrahydrofolate + 1-(5'-Phosphoribosyl)-5-amino-4-imidazolecarboxamide <=> Tetrahydrofolate + 1-(5'-Phosphoribosyl)-5-formamido-4-imidazolecarboxamide (R04560, EC 2.1.2.3). Catalysed by phosphoribosylaminoimidazolecarboxamide formyltransferase / IMP cyclohydrolase: purH (Tel_02590).
11. 1-(5'-Phosphoribosyl)-5-formamido-4-imidazolecarboxamide <=> IMP. IMP + H2O <=> 1-(5'-Phosphoribosyl)-5-formamido-4-imidazolecarboxamide (R01127, EC 3.5.4.10). Catalysed by phosphoribosylaminoimidazolecarboxamide formyltransferase / IMP cyclohydrolase: purH.

Pentose phosphate pathway (Pentose phosphate cycle) (module M00004, complete in this genome)
1. beta-D-Glucose 6-phosphate <=> D-Glucono-1,5-lactone 6-phosphate. beta-D-Glucose 6-phosphate + NADP+ <=> D-Glucono-1,5-lactone 6-phosphate + NADPH + H+ (R02736, EC 1.1.1.363, 1.1.1.49). Catalysed by glucose-6-phosphate 1-dehydrogenase: Tel_03505, Tel_04460, Tel_11740. Alternatively: beta-D-Glucose 6-phosphate + NAD+ <=> D-Glucono-1,5-lactone 6-phosphate + NADH + H+ (R10907, EC 1.1.1.363). Catalysed by glucose-6-phosphate 1-dehydrogenase: Tel_03505, Tel_04460, Tel_11740.
2. D-Glucono-1,5-lactone 6-phosphate <=> 6-Phospho-D-gluconate. D-Glucono-1,5-lactone 6-phosphate + H2O <=> 6-Phospho-D-gluconate (R02035, EC 3.1.1.31). Catalysed by 6-phosphogluconolactonase: Tel_14375.
3. 6-Phospho-D-gluconate <=> D-Ribulose 5-phosphate. 6-Phospho-D-gluconate + NADP+ <=> D-Ribulose 5-phosphate + CO2 + NADPH + H+ (R01528, EC 1.1.1.44). Catalysed by 6-phosphogluconate dehydrogenase: Tel_04455. Alternatively: 6-Phospho-D-gluconate + NAD+ <=> D-Ribulose 5-phosphate + CO2 + NADH + H+ (R10221, EC 1.1.1.343). Catalysed by 6-phosphogluconate dehydrogenase: Tel_04455.
4. D-Ribulose 5-phosphate <=> D-Xylulose 5-phosphate. Reaction R01529 (Tel_16385), as in step 13 of module M00165.
5. From the product of step 3: D-Ribulose 5-phosphate <=> D-Ribose 5-phosphate. Reaction R01056 (Tel_01735), as in step 12 of module M00165.
6. D-Ribose 5-phosphate + D-Xylulose 5-phosphate <=> Sedoheptulose 7-phosphate + D-Glyceraldehyde 3-phosphate. Reaction R01641 (Tel_03525, Tel_13825), as in step 11 of module M00165.
7. Sedoheptulose 7-phosphate + D-Glyceraldehyde 3-phosphate <=> D-Erythrose 4-phosphate + D-Fructose 6-phosphate. Reaction R08575 (Tel_03515, Tel_12350), as in step 9 of module M00165.
8. D-Erythrose 4-phosphate + D-Xylulose 5-phosphate <=> D-Fructose 6-phosphate + D-Glyceraldehyde 3-phosphate. Reaction R01067 (Tel_03525, Tel_13825), as in step 7 of module M00165.
9. D-Fructose 6-phosphate <=> alpha-D-Glucose 6-phosphate. alpha-D-Glucose 6-phosphate <=> D-Fructose 6-phosphate (R13199, EC 5.3.1.9). Catalysed by glucose-6-phosphate isomerase: pgi (Tel_04465).
10. alpha-D-Glucose 6-phosphate <=> beta-D-Glucose 6-phosphate (R02739, EC 5.1.3.15, 5.3.1.9). Catalysed by glucose-6-phosphate 1-epimerase: Tel_06775; glucose-6-phosphate isomerase: pgi.

Heme biosynthesis, plants and bacteria, glutamate => heme (module M00121, complete in this genome)
1. L-Glutamate <=> L-Glutamyl-tRNA(Glu). tRNA(Glu) + L-Glutamate + ATP <=> L-Glutamyl-tRNA(Glu) + Diphosphate + AMP (R05578, EC 6.1.1.17). Catalysed by glutamyl-tRNA synthetase: Tel_13085.
2. L-Glutamyl-tRNA(Glu) <=> (S)-4-Amino-5-oxopentanoate. L-Glutamyl-tRNA(Glu) + NADPH + H+ <=> (S)-4-Amino-5-oxopentanoate + tRNA(Glu) + NADP+ (R04109, EC 1.2.1.70). Catalysed by glutamyl-tRNA reductase: Tel_15175.
3. (S)-4-Amino-5-oxopentanoate <=> 5-Aminolevulinate. 5-Aminolevulinate <=> (S)-4-Amino-5-oxopentanoate (R02272, EC 5.4.3.8). Catalysed by glutamate-1-semialdehyde 2,1-aminomutase: Tel_08575, Tel_14275.
4. 5-Aminolevulinate <=> Porphobilinogen. 2 5-Aminolevulinate <=> Porphobilinogen + 2 H2O (R00036, EC 4.2.1.24). Catalysed by porphobilinogen synthase: Tel_02240.
5. Porphobilinogen <=> Hydroxymethylbilane. 4 Porphobilinogen + H2O <=> Hydroxymethylbilane + 4 Ammonia (R00084, EC 2.5.1.61). Catalysed by hydroxymethylbilane synthase: Tel_02365.
6. Hydroxymethylbilane <=> Uroporphyrinogen III. Hydroxymethylbilane <=> Uroporphyrinogen III + H2O (R03165, EC 4.2.1.75). Catalysed by uroporphyrinogen-III synthase: Tel_02360.
7. Uroporphyrinogen III <=> Coproporphyrinogen III. Uroporphyrinogen III <=> Coproporphyrinogen III + 4 CO2 (R03197, EC 4.1.1.37). Catalysed by uroporphyrinogen decarboxylase: hemE (Tel_14130).
8. Coproporphyrinogen III <=> Protoporphyrinogen IX. Coproporphyrinogen III + Oxygen <=> Protoporphyrinogen IX + 2 CO2 + 2 H2O (R03220, EC 1.3.3.3). Catalysed by coproporphyrinogen III oxidase: Tel_02805. Alternatively: Coproporphyrinogen III + 2 S-Adenosyl-L-methionine <=> Protoporphyrinogen IX + 2 CO2 + 2 L-Methionine + 2 5'-Deoxyadenosine (R06895, EC 1.3.98.3). Catalysed by oxygen-independent coproporphyrinogen III oxidase: Tel_10515.
9. Protoporphyrinogen IX <=> Protoporphyrin. Protoporphyrinogen IX + 3 Quinone <=> Protoporphyrin + 3 Hydroquinone (R09489, EC 1.3.5.3). Catalysed by menaquinone-dependent protoporphyrinogen oxidase: Tel_09215. Alternatively: Protoporphyrinogen IX + 3 Acceptor <=> Protoporphyrin + 3 Reduced acceptor (R12605, EC 1.3.99.-). Catalysed by protoporphyrinogen IX oxidase: Tel_13945.
10. Protoporphyrin <=> Heme. Protoporphyrin + Fe2+ <=> Heme + 2 H+ (R00310, EC 4.98.1.1). Catalysed by protoporphyrin/coproporphyrin ferrochelatase: hemH (Tel_04970).

Valine/isoleucine biosynthesis, pyruvate => valine / 2-oxobutanoate => isoleucine (module M00019, complete in this genome)
1. Pyruvate <=> (S)-2-Acetolactate. (S)-2-Acetolactate + CO2 <=> 2 Pyruvate (R00226, EC 2.2.1.6). Catalysed by acetolactate synthase I/II/III large subunit: Tel_09960, Tel_14310, Tel_14340, Tel_14705; acetolactate synthase I/III small subunit: Tel_09955.
2. (S)-2-Acetolactate <=> 3-Hydroxy-3-methyl-2-oxobutanoic acid (R05071, EC 1.1.1.86). Catalysed by ketol-acid reductoisomerase: Tel_09950.
3. 3-Hydroxy-3-methyl-2-oxobutanoic acid => (R)-2,3-Dihydroxy-3-methylbutanoate. (R)-2,3-Dihydroxy-3-methylbutanoate + NADP+ <=> 3-Hydroxy-3-methyl-2-oxobutanoic acid + NADPH + H+ (R04440, EC 1.1.1.86). Catalysed by ketol-acid reductoisomerase: Tel_09950.
- Alternative to steps 2-3: (S)-2-Acetolactate => (R)-2,3-Dihydroxy-3-methylbutanoate. (R)-2,3-Dihydroxy-3-methylbutanoate + NADP+ <=> (S)-2-Acetolactate + NADPH + H+ (R04439, EC 1.1.1.86). Catalysed by ketol-acid reductoisomerase: Tel_09950.
4. (R)-2,3-Dihydroxy-3-methylbutanoate <=> 3-Methyl-2-oxobutanoic acid. (R)-2,3-Dihydroxy-3-methylbutanoate <=> 3-Methyl-2-oxobutanoic acid + H2O (R04441, EC 4.2.1.9). Catalysed by dihydroxy-acid dehydratase: Tel_03940.
5. 3-Methyl-2-oxobutanoic acid <=> L-Valine. L-Valine + 2-Oxoglutarate <=> 3-Methyl-2-oxobutanoic acid + L-Glutamate (R01214, EC 2.6.1.42). Catalysed by branched-chain amino acid aminotransferase: Tel_02835.
6. New starting compound: 2-Oxobutanoate <=> (S)-2-Aceto-2-hydroxybutanoate. Pyruvate + 2-Oxobutanoate <=> (S)-2-Aceto-2-hydroxybutanoate + CO2 (R08648, EC 2.2.1.6). Catalysed by acetolactate synthase I/II/III large subunit: Tel_09960, Tel_14310, Tel_14340, Tel_14705; acetolactate synthase I/III small subunit: Tel_09955.
7. (S)-2-Aceto-2-hydroxybutanoate <=> (R)-3-Hydroxy-3-methyl-2-oxopentanoate (R05069, EC 1.1.1.86). Catalysed by ketol-acid reductoisomerase: Tel_09950.
8. (R)-3-Hydroxy-3-methyl-2-oxopentanoate => (R)-2,3-Dihydroxy-3-methylpentanoate. (R)-2,3-Dihydroxy-3-methylpentanoate + NADP+ <=> (R)-3-Hydroxy-3-methyl-2-oxopentanoate + NADPH + H+ (R05068, EC 1.1.1.86). Catalysed by ketol-acid reductoisomerase: Tel_09950.
9. (R)-2,3-Dihydroxy-3-methylpentanoate <=> (S)-3-Methyl-2-oxopentanoic acid. (R)-2,3-Dihydroxy-3-methylpentanoate <=> (S)-3-Methyl-2-oxopentanoic acid + H2O (R05070, EC 4.2.1.9). Catalysed by dihydroxy-acid dehydratase: Tel_03940.
10. (S)-3-Methyl-2-oxopentanoic acid <=> L-Isoleucine. L-Isoleucine + 2-Oxoglutarate <=> (S)-3-Methyl-2-oxopentanoic acid + L-Glutamate (R02199, EC 2.6.1.42). Catalysed by branched-chain amino acid aminotransferase: Tel_02835.

Histidine biosynthesis, PRPP => histidine (module M00026, complete in this genome)
1. 5-Phospho-alpha-D-ribose 1-diphosphate <=> 1-(5-Phospho-D-ribosyl)-ATP. 1-(5-Phospho-D-ribosyl)-ATP + Diphosphate <=> ATP + 5-Phospho-alpha-D-ribose 1-diphosphate (R01071, EC 2.4.2.17). Catalysed by ATP phosphoribosyltransferase: hisG (Tel_16270); ATP phosphoribosyltransferase regulatory subunit: hisZ (Tel_06690).
2. 1-(5-Phospho-D-ribosyl)-ATP <=> Phosphoribosyl-AMP. 1-(5-Phospho-D-ribosyl)-ATP + H2O <=> Phosphoribosyl-AMP + Diphosphate (R04035, EC 3.6.1.31). Catalysed by phosphoribosyl-ATP pyrophosphohydrolase: Tel_16310.
3. Phosphoribosyl-AMP <=> 5-(5-Phospho-D-ribosylaminoformimino)-1-(5-phosphoribosyl)-imidazole-4-carboxamide. Phosphoribosyl-AMP + H2O <=> 5-(5-Phospho-D-ribosylaminoformimino)-1-(5-phosphoribosyl)-imidazole-4-carboxamide (R04037, EC 3.5.4.19). Catalysed by phosphoribosyl-AMP cyclohydrolase: hisI (Tel_16305).
4. 5-(5-Phospho-D-ribosylaminoformimino)-1-(5-phosphoribosyl)-imidazole-4-carboxamide <=> N-(5'-Phospho-D-1'-ribulosylformimino)-5-amino-1-(5''-phospho-D-ribosyl)-4-imidazolecarboxamide (R04640, EC 5.3.1.16). Catalysed by phosphoribosylformimino-5-aminoimidazole carboxamide ribotide isomerase: Tel_16295.
5. N-(5'-Phospho-D-1'-ribulosylformimino)-5-amino-1-(5''-phospho-D-ribosyl)-4-imidazolecarboxamide <=> D-erythro-1-(Imidazol-4-yl)glycerol 3-phosphate. N-(5'-Phospho-D-1'-ribulosylformimino)-5-amino-1-(5''-phospho-D-ribosyl)-4-imidazolecarboxamide + L-Glutamine <=> D-erythro-1-(Imidazol-4-yl)glycerol 3-phosphate + 1-(5'-Phosphoribosyl)-5-amino-4-imidazolecarboxamide + L-Glutamate (R04558, EC 4.3.2.10). Catalysed by imidazole glycerol-phosphate synthase subunit HisF: Tel_05505, Tel_16300; imidazole glycerol-phosphate synthase subunit HisH: Tel_05500, hisH (Tel_16290).
6. D-erythro-1-(Imidazol-4-yl)glycerol 3-phosphate <=> 3-(Imidazol-4-yl)-2-oxopropyl phosphate. D-erythro-1-(Imidazol-4-yl)glycerol 3-phosphate <=> 3-(Imidazol-4-yl)-2-oxopropyl phosphate + H2O (R03457, EC 4.2.1.19). Catalysed by imidazoleglycerol-phosphate dehydratase: Tel_16285.
7. 3-(Imidazol-4-yl)-2-oxopropyl phosphate <=> L-Histidinol phosphate. L-Histidinol phosphate + 2-Oxoglutarate <=> 3-(Imidazol-4-yl)-2-oxopropyl phosphate + L-Glutamate (R03243, EC 2.6.1.9). Catalysed by histidinol-phosphate aminotransferase: Tel_04630, Tel_16280.
8. L-Histidinol phosphate <=> L-Histidinol. L-Histidinol phosphate + H2O <=> L-Histidinol + Orthophosphate (R03013, EC 3.1.3.15). Catalysed by histidinol-phosphatase: Tel_03915.
9. L-Histidinol <=> L-Histidinal. L-Histidinol + NAD+ <=> L-Histidinal + NADH + H+ (R03012, EC 1.1.1.23). Catalysed by histidinol dehydrogenase: Tel_16275.
10. L-Histidinal <=> L-Histidine. L-Histidinal + H2O + NAD+ <=> L-Histidine + NADH + H+ (R01163, EC 1.1.1.23). Catalysed by histidinol dehydrogenase: Tel_16275.

Glycolysis (Embden-Meyerhof pathway), glucose => pyruvate (module M00001, complete in this genome)
1. alpha-D-Glucose <=> alpha-D-Glucose 6-phosphate. ATP + alpha-D-Glucose <=> ADP + alpha-D-Glucose 6-phosphate (R01786, EC 2.7.1.2). Catalysed by glucokinase: Tel_14380.
2. alpha-D-Glucose 6-phosphate <=> D-Fructose 6-phosphate. Reaction R13199 (pgi), as in step 9 of module M00004.
3. D-Fructose 6-phosphate <=> D-Fructose 1,6-bisphosphate. ATP + D-Fructose 6-phosphate <=> ADP + D-Fructose 1,6-bisphosphate (R00756, EC 2.7.1.11). Catalysed by 6-phosphofructokinase 2: Tel_12800; ATP-dependent phosphofructokinase / diphosphate-dependent phosphofructokinase: Tel_02230.
4. D-Fructose 1,6-bisphosphate <=> Glycerone phosphate + D-Glyceraldehyde 3-phosphate. Reaction R01068 (Tel_09355, Tel_13805, Tel_09265), as in step 5 of module M00165.
5. Glycerone phosphate <=> D-Glyceraldehyde 3-phosphate. Reaction R01015 (Tel_06255), as in step 4 of module M00165.
6. D-Glyceraldehyde 3-phosphate <=> 3-Phospho-D-glyceroyl phosphate. Reaction R01061 (Tel_13820), as in step 3 of module M00165.
7. 3-Phospho-D-glyceroyl phosphate <=> 3-Phospho-D-glycerate. Reaction R01512 (Tel_13815), as in step 2 of module M00165.
8. 3-Phospho-D-glycerate <=> 2-Phospho-D-glycerate. 2-Phospho-D-glycerate <=> 3-Phospho-D-glycerate (R01518, EC 5.4.2.12). Catalysed by 2,3-bisphosphoglycerate-independent phosphoglycerate mutase: Tel_09645, Tel_16100.
9. 2-Phospho-D-glycerate <=> Phosphoenolpyruvate. 2-Phospho-D-glycerate <=> Phosphoenolpyruvate + H2O (R00658, EC 4.2.1.11). Catalysed by enolase 1/2/3: eno (Tel_08150).
